Cardiolipin Biosynthesis CL(18:0/18:2(9Z,12Z)/22:6(4Z,7Z,10Z,13Z,16Z,19Z)/18:4(6Z,9Z,12Z,15Z)) (SMP0212787)

Organism: Homo sapiens
Category: Metabolite Pathway / Metabolic

Summary
Cardiolipin (CL) is an important component of the inner mitochondrial membrane where it constitutes about 20% of the total lipid composition. It is essential for the optimal function of numerous enzymes that are involved in mitochondrial energy metabolism (Wikipedia). Cardiolipin biosynthesis occurs mainly in the mitochondria, but there also exists an alternative synthesis route for CDP-diacylglycerol that takes place in the endoplasmic reticulum. This second route may supplement this pathway. All membrane-localized enzymes are coloured dark green in the image. First, dihydroxyacetone phosphate (or glycerone phosphate) from glycolysis is used by the cytosolic enzyme glycerol-3-phosphate dehydrogenase [NAD(+)] to synthesize sn-glycerol 3-phosphate. Second, the mitochondrial outer membrane enzyme glycerol-3-phosphate acyltransferase esterifies an acyl-group to the sn-1 position of sn-glycerol 3-phosphate to form 1-acyl-sn-glycerol 3-phosphate (lysophosphatidic acid or LPA). Third, the enzyme 1-acyl-sn-glycerol-3-phosphate acyltransferase converts LPA into phosphatidic acid (PA or 1,2-diacyl-sn-glycerol 3-phosphate) by esterifying an acyl-group to the sn-2 position of the glycerol backbone. PA is then transferred to the inner mitochondrial membrane to continue cardiolipin synthesis. Fourth, magnesium-dependent phosphatidate cytidylyltransferase catalyzes the conversion of PA into CDP-diacylglycerol. Fifth, CDP-diacylglycerol--glycerol-3-phosphate 3-phosphatidyltransferase synthesizes phosphatidylglycerophosphate (PGP). Sixth, phosphatidylglycerophosphatase and protein-tyrosine phosphatase dephosphorylates PGP to form phosphatidylglycerol (PG). Last, cardiolipin synthase catalyzes the synthesis of cardiolipin by transferring a phosphatidyl group from a second CDP-diacylglycerol to PG. It requires a divalent metal cation cofactor.

Reactions among these elements
1. Dihydroxyacetone phosphate + NADH => Glycerol 3-phosphate + NAD; enzyme: Glycerol-3-phosphate dehydrogenase [NAD(+)], cytoplasmic (GPD1)
2. LysoPA(18:0/0:0) + Linoleoyl-CoA => PA(18:0/18:2(9Z,12Z)) + Coenzyme A; enzyme: 1-Acyl-sn-glycerol-3-phosphate acyltransferase epsilon (AGPAT5)
3. Cytidine triphosphate + PA(18:0/18:2(9Z,12Z)) => Pyrophosphate + CDP-DG(18:0/18:2(9Z,12Z)); enzyme: Phosphatidate cytidylyltransferase 2 (CDS2)
4. CDP-DG(18:0/18:2(9Z,12Z)) + Glycerol 3-phosphate => PGP(18:0/18:2(9Z,12Z)) + Cytidine monophosphate; enzyme: CDP-diacylglycerol--glycerol-3-phosphate 3-phosphatidyltransferase, mitochondrial (PGS1)

Proteins
Glycerol-3-phosphate dehydrogenase [NAD(+)], cytoplasmic (GPD1, P21695); 1-Acyl-sn-glycerol-3-phosphate acyltransferase epsilon (AGPAT5, Q9NUQ2); Phosphatidate cytidylyltransferase 2 (CDS2, O95674); CDP-diacylglycerol--glycerol-3-phosphate 3-phosphatidyltransferase, mitochondrial (PGS1, Q32NB8); Phosphatidylglycerophosphatase and protein-tyrosine phosphatase 1 (PTPMT1, Q8WUK0); Cardiolipin synthase (CRLS1, Q9UJA2); Glycerol-3-phosphate acyltransferase

Genes in the diagram
GPAM

Metabolites
CDP-DG(18:0/18:2(9Z,12Z)); Coenzyme A; Cytidine monophosphate; Cytidine triphosphate; Dihydroxyacetone phosphate; Glycerol 3-phosphate; Heptadecanoyl-CoA; Hydrogen Ion; Linoleoyl-CoA; LysoPA(18:0/0:0); NAD; NADH; PA(18:0/18:2(9Z,12Z)); PG(16:0/16:0); PGP(18:0/18:2(9Z,12Z)); Phosphate; Pyrophosphate; Water

References
PMID 16678169, PMID 21173190, PMID 22409430, PMID 16460752, PMID 24549054, PMID 7772607, PMID 14702039, PMID 17974005